One subsystem of AGORA2 Staphylococcus aureus M1544, a genome-scale metabolic model of Staphylococcus aureus M1544, version 2.01: 9 reactions and 6 genes.

1. 6-phospho-beta-galactosidase, EC 3.2.1.85
   H2O + Lactose 6-phosphate <=> 6-Phospho-D-galactose + D-glucose  (cytosol)

2. 6-phospho-beta-galactosidase, EC 3.2.1.85
   H2O + Lactose 6-phosphate <=> 6-Phospho-D-galactose + beta D-glucose  (cytosol)
   Genes: UEK_RS03350

3. galactose-6-phosphate isomerase, EC 5.3.1.26
   6-Phospho-D-galactose <=> D-Tagatose 6-phosphate  (cytosol)

4. Galactitol-1-phosphate dehydrogenase, EC 1.1.1.251
   Galactitol 1-phosphate + NAD+ <=> H+ + NADH + D-Tagatose 6-phosphate  (cytosol)
   Genes: UEK_RS07465

5. Galactokinase, EC 2.7.1.6
   ATP + D-Galactose => ADP + D-galactopyranose 1-phosphate + H+  (cytosol)

6. UDPglucose-Hexose-1-Phosphate Uridylyltransferase, EC 2.7.7.12
   D-galactopyranose 1-phosphate + UDPglucose <=> D-Glucose 1-phosphate + UDP-D-galactose(2-)  (cytosol)

7. UTP-Glucose-1-Phosphate Uridylyltransferase, EC 2.7.7.9
   D-Glucose 1-phosphate + H+ + UTP <=> Diphosphate + UDPglucose  (cytosol)
   Genes: UEK_RS05000

8. UDPglucose 4-Epimerase, EC 5.1.3.2
   UDPglucose <=> UDP-D-galactose(2-)  (cytosol)
   Genes: UEK_RS07015 or UEK_RS06840

9. Tagatose-bisphosphate aldolase, EC 4.1.2.40
   D-Tagatose 1,6-biphosphate <=> Dihydroxyacetone phosphate + Glyceraldehyde 3-phosphate  (cytosol)
   Genes: UEK_RS03365

Genes: UEK_RS03350, UEK_RS05000, UEK_RS07465, UEK_RS03365, UEK_RS07015, UEK_RS06840

Subsystem: Galactose metabolism